GCF_042847175.1 (pascalaldo/bigg_models_data): Valine, leucine, and isoleucine metabolism
Organism: an organism or community that the file does not name
17 reactions and 15 genes.
The model file names no subsystems; reactions are grouped by the subsystem or pathway that their identifiers have in BiGG, VMH, KEGG or MetaCyc, so a group may be only a fragment of its pathway.

reaction | equation | compartment | EC | gene rule | PMID
Dihydroxy-acid dehydratase (2,3-dihydroxy-3-methylbutanoate) | (R)-2,3-Dihydroxy-3-methylbutanoate -> 3-Methyl-2-oxobutanoate + H2O | cytosol | 4.2.1.9 | CLOINNGCF_042847175_13410 | -
2-isopropylmalate synthase | 3-Methyl-2-oxobutanoate + Acetyl-CoA + H2O -> 3-Carboxy-3-hydroxy-4-methylpentanoate + CoA + H+ | cytosol | 2.3.3.13 | CLOINNGCF_042847175_20200 | -
2-isopropylmalate hydratase | 2-Isopropylmaleate + H2O <-> 3-Carboxy-3-hydroxy-4-methylpentanoate | cytosol | 4.2.1.33 | CLOINNGCF_042847175_20190 and CLOINNGCF_042847175_20195 | -
Valine transaminase | 2-Oxoglutarate + L-Valine <-> 3-Methyl-2-oxobutanoate + L-Glutamate | cytosol | 2.6.1.42, 2.6.1.6 | CLOINNGCF_042847175_06685 | -
Valine-pyruvate aminotransferase | 3-Methyl-2-oxobutanoate + L-Alanine <-> Pyruvate + L-Valine | cytosol | 2.6.1.66 | CLOINNGCF_042847175_13350 | -
2-aceto-2-hydroxybutanoate synthase | 2-Oxobutanoate + H+ + Pyruvate -> (S)-2-Aceto-2-hydroxybutanoate + CO2 | cytosol | 2.2.1.6 | CLOINNGCF_042847175_02480 or CLOINNGCF_042847175_02485 or CLOINNGCF_042847175_13425 or (CLOINNGCF_042847175_02480 and CLOINNGCF_042847175_02485) or (CLOINNGCF_042847175_02480 and CLOINNGCF_042847175_13425) | -
Ketol-acid reductoisomerase (2-Acetolactate) | (S)-2-Aceto-2-hydroxybutanoate + H+ + NADPH <-> (R)-2,3-Dihydroxy-3-methylpentanoate + NADP+ | cytosol | 1.1.1.86 | CLOINNGCF_042847175_13415 | -
Dihydroxy-acid dehydratase (2,3-dihydroxy-3-methylpentanoate) | (R)-2,3-Dihydroxy-3-methylpentanoate -> (S)-3-Methyl-2-oxopentanoate + H2O | cytosol | 4.2.1.9 | CLOINNGCF_042847175_13410 | -
Isoleucine transaminase | 2-Oxoglutarate + L-Isoleucine <-> (S)-3-Methyl-2-oxopentanoate + L-Glutamate | cytosol | 2.6.1.42 | CLOINNGCF_042847175_06685 | -
Leucine transaminase | 2-Oxoglutarate + L-Leucine <-> 4-Methyl-2-oxopentanoate + L-Glutamate | cytosol | 2.6.1.42, 2.6.1.6, 2.6.1.67 | CLOINNGCF_042847175_06685 | -
Acetolactate synthase | H+ + 2 Pyruvate -> (S)-2-Acetolactate + CO2 | cytosol | 2.2.1.6 | CLOINNGCF_042847175_02480 or CLOINNGCF_042847175_02485 or CLOINNGCF_042847175_13425 or (CLOINNGCF_042847175_02480 and CLOINNGCF_042847175_02485) | -
Ketol-acid reductoisomerase (2,3-dihydroxy-3-methylbutanoate) | (R)-2,3-Dihydroxy-3-methylbutanoate + NADP+ <-> (S)-2-Acetolactate + H+ + NADPH | cytosol | 1.1.1.383, 1.1.1.86 | CLOINNGCF_042847175_13415 | -
3-isopropylmalate dehydrogenase | 3-Carboxy-2-hydroxy-4-methylpentanoate + NAD+ -> 3-Carboxy-4-methyl-2-oxopentanoate + H+ + NADH | cytosol | 1.1.1.85 | CLOINNGCF_042847175_17460 or CLOINNGCF_042847175_20185 | -
2-Oxo-4-methyl-3-carboxypentanoate decarboxylation | 3-Carboxy-4-methyl-2-oxopentanoate + H+ -> 4-Methyl-2-oxopentanoate + CO2 | cytosol | 1.1.1.85 | CLOINNGCF_042847175_17460 or CLOINNGCF_042847175_20185 (can also be spontaneous) | -
3-isopropylmalate dehydratase | 3-Carboxy-2-hydroxy-4-methylpentanoate <-> 2-Isopropylmaleate + H2O | cytosol | 4.2.1.33 | CLOINNGCF_042847175_20190 and CLOINNGCF_042847175_20195 | -
MB2CFO | FAD + 2-methylbutanoyl-CoA -> Trans-2-Methylbut-2-enoyl-CoA + FADH2 + 4 H+ | cytosol | - | CLOINNGCF_042847175_18960 | -
L-threonine deaminase | L-Threonine -> 2-Oxobutanoate + Ammonium | cytosol | 4.3.1.19 | CLOINNGCF_042847175_07960 or CLOINNGCF_042847175_13430 | -

Genes: CLOINNGCF_042847175_02480, CLOINNGCF_042847175_02485, CLOINNGCF_042847175_13425, CLOINNGCF_042847175_13410, CLOINNGCF_042847175_06685, CLOINNGCF_042847175_17460, CLOINNGCF_042847175_20185, CLOINNGCF_042847175_20190, CLOINNGCF_042847175_20195, CLOINNGCF_042847175_20200, CLOINNGCF_042847175_13415, CLOINNGCF_042847175_18960, CLOINNGCF_042847175_07960, CLOINNGCF_042847175_13430, CLOINNGCF_042847175_13350